One subsystem of 1674828.0 (lanl/friendlyNets), a genome-scale metabolic model of Bacteroidales bacterium Bact_14: 9 reactions and 6 genes.
The model file names no subsystems; reactions are grouped by the subsystem or pathway that their identifiers have in BiGG, VMH, KEGG or MetaCyc, so a group may be only a fragment of its pathway.

1. NAD-dependent threonine 4-phosphate dehydrogenase, EC 1.1.1.262
   4-(Phosphonooxy)-threonine + NAD <=> 2-Amino-3-oxo-4-phosphonooxybutyrate + NADH + H+  (cytosol)
   Genes: MDA3822424.1

2. 4-phospho-D-erythronate:NAD+ 2-oxidoreductase, EC 1.1.1.290
   4-Phosphoerythronate + NAD <=> 2-Oxo-3-hydroxy-4-phosphobutanoate + NADH + H+  (cytosol)
   Genes: MDA3823150.1

3. O-Phospho-4-hydroxy-L-threonine:2-oxoglutarate aminotransferase, EC 2.6.1.52
   2-Oxoglutarate + 4-(Phosphonooxy)-threonine <=> L-Glutamate + 2-Oxo-3-hydroxy-4-phosphobutanoate  (cytosol)
   Genes: MDA3823593.1

4. ATP:pyridoxal 5'-phosphotransferase, EC 2.7.1.35
   Pyridoxal + ATP => ADP + Pyridoxal phosphate + H+  (cytosol)
   Genes: MDA3824141.1

5. O-Phospho-4-hydroxy-L-threonine phospho-lyase (adding water), EC 4.2.3.1
   H2O + 4-(Phosphonooxy)-threonine => 4-Hydroxy-L-threonine + Phosphate  (cytosol)
   Genes: MDA3823918.1

6. ATP:pyridoxine 5'-phosphotransferase, EC 2.7.1.-, 2.7.1.35
   Pyridoxol + ATP => Pyridoxine phosphate + ADP + H+  (cytosol)
   Genes: MDA3824141.1

7. Pyridoxine 5-phosphate:oxygen oxidoreductase (deaminating), EC 1.4.3.5
   O2 + Pyridoxine phosphate => Pyridoxal phosphate + H2O2  (cytosol)
   Genes: MDA3821860.1

8. ATP:pyridoxal 5'-phosphotransferase, EC 2.7.1.35
   PM + ATP => ADP + H+ + Pyridoxamine phosphate  (cytosol)
   Genes: MDA3824141.1

9. Pyridoxamine-5'-phosphate:oxygen oxidoreductase (deaminating), EC 1.4.3.5
   Pyridoxamine phosphate + H2O + O2 => Pyridoxal phosphate + NH3 + H2O2  (cytosol)
   Genes: MDA3821860.1

Subsystem: Vitamin B6 metabolism